One subsystem of AGORA 1.03 Enterococcus caccae ATCC BAA-1240, a genome-scale metabolic model of Enterococcus caccae ATCC BAA-1240: 168 reactions and 172 genes (part 1 of 2).

reaction | equation | compartment | EC | gene rule | PMID
1,2 diacylglycerol transport (extracellular to cytoplasm, n-C18:0) | 1,2-Diacyl-sn-glycerol (dioctadecanoyl, n-C18:0) [extracellular space] → 1,2-Diacyl-sn-glycerol (dioctadecanoyl, n-C18:0) [cytosol] | several | - | - | -
2-Oxobutanoate transport via proton symport, reversible | 2-Oxobutanoate [extracellular space] + H+ [extracellular space] ⇌ 2-Oxobutanoate [cytosol] + H+ [cytosol] | several | - | - | -
4-aminobenzoic acid transport via proton symport | 4-Aminobenzoate [extracellular space] + H+ [extracellular space] → 4-Aminobenzoate [cytosol] + H+ [cytosol] | several | - | - | -
4-Hydroxybenzoate transport via proton symport | 4-hydroxybenzoate [extracellular space] + H+ [extracellular space] ⇌ 4-hydroxybenzoate [cytosol] + H+ [cytosol] | several | - | - | -
Acetaldehyde Reversible Transport | acetaldehyde [extracellular space] ⇌ acetaldehyde [cytosol] | several | - | - | -
N-Acetyl-D-glucosamine transport via PEP:Pyr PTS | N-acetyl-D-glucosamine [extracellular space] + Phosphoenolpyruvate [cytosol] → N-acetyl-D-glucosamine 6-phosphate(2-) [cytosol] + pyruvate [cytosol] | several | - | unknown gene and g.30368.CDS.973 and g.30368.CDS.567 and g.30368.CDS.567 | -
Transport of Pyruvate Reversible via Proton Symport | H+ [extracellular space] + pyruvate [extracellular space] ⇌ H+ [cytosol] + pyruvate [cytosol] | several | - | - | -
R acetoin diffusion | (R)-Acetoin [extracellular space] ⇌ (R)-Acetoin [cytosol] | several | - | - | -
Acetate Reversible Transport via Proton Symport | acetate [extracellular space] + H+ [extracellular space] ⇌ acetate [cytosol] + H+ [cytosol] | several | - | - | -
adenine transport in via proton symport, reversible | Adenine [extracellular space] + H+ [extracellular space] ⇌ Adenine [cytosol] + H+ [cytosol] | several | - | - | -
Adenosine Transport Cnt3 | Adenosine [extracellular space] + H+ [extracellular space] ⇌ Adenosine [cytosol] + H+ [cytosol] | several | - | g.30368.CDS.1784 | -
Adenosylcobalamin transport via ABC system | Adenosylcobalamin [extracellular space] + ATP [cytosol] + H2O [cytosol] → Adenosylcobalamin [cytosol] + ADP [cytosol] + H+ [cytosol] + phosphate [cytosol] | several | - | g.30368.CDS.3063 and g.30368.CDS.3139 and g.30368.CDS.3036 | -
L-alanyl-L-aspartate transport via ABC system | L-alanyl-L-aspartate [extracellular space] + ATP [cytosol] + H2O [cytosol] → ADP [cytosol] + L-alanyl-L-aspartate [cytosol] + H+ [cytosol] + phosphate [cytosol] | several | - | (g.30368.CDS.1132 or g.30368.CDS.2249) or (g.30368.CDS.2129 or g.30368.CDS.1788) or (g.30368.CDS.1393 or g.30368.CDS.2490) or (g.30368.CDS.1733 or g.30368.CDS.1854 or g.30368.CDS.2322 or g.30368.CDS.2134 or g.30368.CDS.1954 or g.30368.CDS.1632 or g.30368.CDS.2210 or g.30368.CDS.2124 or g.30368.CDS.2168 or g.30368.CDS.2131) | -
L-alanyl-L-glutamine transport via ABC system | L-alanyl-L-glutamine [extracellular space] + ATP [cytosol] + H2O [cytosol] → ADP [cytosol] + L-alanyl-L-glutamine [cytosol] + H+ [cytosol] + phosphate [cytosol] | several | - | (g.30368.CDS.2249 or g.30368.CDS.1132) or (g.30368.CDS.2129 or g.30368.CDS.1788) or (g.30368.CDS.2490 or g.30368.CDS.1393) or (g.30368.CDS.2168 or g.30368.CDS.2124 or g.30368.CDS.2131 or g.30368.CDS.2134 or g.30368.CDS.1854 or g.30368.CDS.2322 or g.30368.CDS.1733 or g.30368.CDS.2210 or g.30368.CDS.1632 or g.30368.CDS.1954) | -
L-alanyl-L-glutamate transport via ABC system | L-alanyl-L-glutamate [extracellular space] + ATP [cytosol] + H2O [cytosol] → ADP [cytosol] + L-alanyl-L-glutamate [cytosol] + H+ [cytosol] + phosphate [cytosol] | several | - | (g.30368.CDS.2249 or g.30368.CDS.1132) or (g.30368.CDS.1788 or g.30368.CDS.2129) or (g.30368.CDS.1393 or g.30368.CDS.2490) or (g.30368.CDS.2210 or g.30368.CDS.1954 or g.30368.CDS.1632 or g.30368.CDS.2134 or g.30368.CDS.1854 or g.30368.CDS.2322 or g.30368.CDS.1733 or g.30368.CDS.2131 or g.30368.CDS.2168 or g.30368.CDS.2124) | -
L-alanylglycine transport via ABC system | L-alanylglycine [extracellular space] + ATP [cytosol] + H2O [cytosol] → ADP [cytosol] + L-alanylglycine [cytosol] + H+ [cytosol] + phosphate [cytosol] | several | - | (g.30368.CDS.1132 or g.30368.CDS.2249) or (g.30368.CDS.2129 or g.30368.CDS.1788) or (g.30368.CDS.1393 or g.30368.CDS.2490) or (g.30368.CDS.2322 or g.30368.CDS.1854 or g.30368.CDS.2134 or g.30368.CDS.1733 or g.30368.CDS.2210 or g.30368.CDS.1954 or g.30368.CDS.1632 or g.30368.CDS.2168 or g.30368.CDS.2124 or g.30368.CDS.2131) | -
L-alanyl-L-histidine transport via ABC system | L-alanyl-L-histidine [extracellular space] + ATP [cytosol] + H2O [cytosol] → ADP [cytosol] + L-alanyl-L-histidine [cytosol] + H+ [cytosol] + phosphate [cytosol] | several | - | (g.30368.CDS.2249 or g.30368.CDS.1132) or (g.30368.CDS.2129 or g.30368.CDS.1788) or (g.30368.CDS.2490 or g.30368.CDS.1393) or (g.30368.CDS.1733 or g.30368.CDS.2322 or g.30368.CDS.1854 or g.30368.CDS.2134 or g.30368.CDS.1954 or g.30368.CDS.1632 or g.30368.CDS.2210 or g.30368.CDS.2124 or g.30368.CDS.2168 or g.30368.CDS.2131) | -
L-alanyl-L-leucine transport via ABC system | L-alanyl-L-leucine [extracellular space] + ATP [cytosol] + H2O [cytosol] → ADP [cytosol] + L-alanyl-L-leucine [cytosol] + H+ [cytosol] + phosphate [cytosol] | several | - | (g.30368.CDS.2249 or g.30368.CDS.1132) or (g.30368.CDS.2129 or g.30368.CDS.1788) or (g.30368.CDS.2490 or g.30368.CDS.1393) or (g.30368.CDS.1954 or g.30368.CDS.1632 or g.30368.CDS.2210 or g.30368.CDS.1733 or g.30368.CDS.2134 or g.30368.CDS.1854 or g.30368.CDS.2322 or g.30368.CDS.2131 or g.30368.CDS.2124 or g.30368.CDS.2168) | -
L-alanyl-L-threonine transport via ABC system | L-alanyl-L-threonine [extracellular space] + ATP [cytosol] + H2O [cytosol] → ADP [cytosol] + L-alanyl-L-threonine [cytosol] + H+ [cytosol] + phosphate [cytosol] | several | - | (g.30368.CDS.1132 or g.30368.CDS.2249) or (g.30368.CDS.2129 or g.30368.CDS.1788) or (g.30368.CDS.2490 or g.30368.CDS.1393) or (g.30368.CDS.2124 or g.30368.CDS.2168 or g.30368.CDS.2131 or g.30368.CDS.1733 or g.30368.CDS.2322 or g.30368.CDS.1854 or g.30368.CDS.2134 or g.30368.CDS.1954 or g.30368.CDS.1632 or g.30368.CDS.2210) | -
L-Alanine Reversible Transport via Proton Symport | L-alanine [extracellular space] + H+ [extracellular space] ⇌ L-alanine [cytosol] + H+ [cytosol] | several | - | - | -
Allatoin transport in via proton symport | Allantoin [extracellular space] + H+ [extracellular space] ⇌ Allantoin [cytosol] + H+ [cytosol] | several | - | g.30368.CDS.771 or g.30368.CDS.2116 | -
arbutin transport via PEP:Pyr PTS | Arbutin [extracellular space] + Phosphoenolpyruvate [cytosol] → Arbutin 6-phosphate [cytosol] + pyruvate [cytosol] | several | - | unknown gene and (g.30368.CDS.2952 or g.30368.CDS.2158 or g.30368.CDS.2914 or g.30368.CDS.1945 or g.30368.CDS.3160 or g.30368.CDS.819 or g.30368.CDS.1538) and g.30368.CDS.973 and (g.30368.CDS.3160 or g.30368.CDS.819 or g.30368.CDS.1538 or g.30368.CDS.2952 or g.30368.CDS.2158 or g.30368.CDS.2914 or g.30368.CDS.1945) and (g.30368.CDS.1538 or g.30368.CDS.819 or g.30368.CDS.3160 or g.30368.CDS.2914 or g.30368.CDS.1945 or g.30368.CDS.2158 or g.30368.CDS.2952) | -
L-arabinose transport via ABC system | L-arabinose [extracellular space] + ATP [cytosol] + H2O [cytosol] → ADP [cytosol] + L-arabinose [cytosol] + H+ [cytosol] + phosphate [cytosol] | several | 3.6.3.17 | (g.30368.CDS.2875 and g.30368.CDS.2543 and g.30368.CDS.2405) or g.30368.CDS.1578 | -
arsenobetaine transport in via ABC system | Arsenobetaine [extracellular space] + ATP [cytosol] + H2O [cytosol] → ADP [cytosol] + Arsenobetaine [cytosol] + H+ [cytosol] + phosphate [cytosol] | several | - | g.30368.CDS.313 and g.30368.CDS.313 and g.30368.CDS.482 | -
L-asparagine reversible transport via proton symport | L-asparagine [extracellular space] + H+ [extracellular space] ⇌ L-asparagine [cytosol] + H+ [cytosol] | several | - | - | -
L-aspartate reversible transport via proton symport | L-aspartate(1-) [extracellular space] + H+ [extracellular space] ⇌ L-aspartate(1-) [cytosol] + H+ [cytosol] | several | - | - | -
Biotin transport via ABC system | ATP [cytosol] + Biotin [extracellular space] + H2O [cytosol] → ADP [cytosol] + Biotin [cytosol] + H+ [cytosol] + phosphate [cytosol] | several | - | g.30368.CDS.909 | -
Calcium transport via proton antiport, irreversible | calcium(2+) [extracellular space] + H+ [cytosol] → calcium(2+) [cytosol] + H+ [extracellular space] | several | - | unknown gene | -
Cob(1)alamin transport via ABC system | ATP [cytosol] + Cob(I)alamin [extracellular space] + H2O [cytosol] → ADP [cytosol] + Cob(I)alamin [cytosol] + H+ [cytosol] + phosphate [cytosol] | several | 3.6.3.33 | g.30368.CDS.3036 and unknown gene and g.30368.CDS.3063 and g.30368.CDS.3139 | -
Cob(II)alamin transport via ABC system | ATP [cytosol] + Cob(II)alamin [extracellular space] + H2O [cytosol] → ADP [cytosol] + Cob(II)alamin [cytosol] + H+ [cytosol] + phosphate [cytosol] | several | - | g.30368.CDS.3036 and g.30368.CDS.3139 and g.30368.CDS.3063 | -
cadmium transport out via ABC system | ATP [cytosol] + Cadmium [cytosol] + H2O [cytosol] → ADP [cytosol] + Cadmium [extracellular space] + H+ [cytosol] + phosphate [cytosol] | several | 3.6.3.3, 3.6.3.46 | g.30368.CDS.2775 or g.30368.CDS.564 or g.30368.CDS.2965 or g.30368.CDS.343 or g.30368.CDS.571 | -
cellobiose transport via PEPPyr PTS | cellobiose [extracellular space] + Phosphoenolpyruvate [cytosol] → 6-Phospho-beta-D-glucosyl-(1,4)-D-glucose [cytosol] + pyruvate [cytosol] | several | - | ((g.30368.CDS.3072 or g.30368.CDS.3083 or g.30368.CDS.1809 or g.30368.CDS.530 or g.30368.CDS.1792 or g.30368.CDS.1124 or g.30368.CDS.2739 or g.30368.CDS.65 or g.30368.CDS.3097 or g.30368.CDS.3245 or g.30368.CDS.1852 or g.30368.CDS.3044 or g.30368.CDS.1204 or g.30368.CDS.1429 or g.30368.CDS.2033 or g.30368.CDS.2385 or g.30368.CDS.1948) and (g.30368.CDS.71 or g.30368.CDS.1627 or g.30368.CDS.1302)) or (g.30368.CDS.1671 or g.30368.CDS.3009 or g.30368.CDS.1517 or g.30368.CDS.421 or g.30368.CDS.3211 or g.30368.CDS.1166) | -
L-cysteinylglycine transport via ABC system | ATP [cytosol] + L-cysteinylglycine [extracellular space] + H2O [cytosol] → ADP [cytosol] + L-cysteinylglycine [cytosol] + H+ [cytosol] + phosphate [cytosol] | several | - | (g.30368.CDS.2249 or g.30368.CDS.1132) or (g.30368.CDS.1788 or g.30368.CDS.2129) or (g.30368.CDS.1393 or g.30368.CDS.2490) or (g.30368.CDS.1733 or g.30368.CDS.1854 or g.30368.CDS.2322 or g.30368.CDS.2134 or g.30368.CDS.1954 or g.30368.CDS.1632 or g.30368.CDS.2210 or g.30368.CDS.2124 or g.30368.CDS.2168 or g.30368.CDS.2131) | -
choline transport via ABC system | ATP [cytosol] + Choline [extracellular space] + H2O [cytosol] → ADP [cytosol] + Choline [cytosol] + H+ [cytosol] + phosphate [cytosol] | several | - | g.30368.CDS.1307 and g.30368.CDS.1659 and g.30368.CDS.1080 and g.30368.CDS.1389 | -
choline transport via proton symport, reversible | Choline [extracellular space] + H+ [extracellular space] ⇌ Choline [cytosol] + H+ [cytosol] | several | - | - | -
Choline ABC transport | ATP [cytosol] + Choline sulfate [extracellular space] + H2O [cytosol] → ADP [cytosol] + Choline sulfate [cytosol] + H+ [cytosol] + phosphate [cytosol] | several | - | g.30368.CDS.1659 and g.30368.CDS.1307 and g.30368.CDS.1080 and g.30368.CDS.1389 | -
CO2 Transporter via Diffusion | CO2 [extracellular space] ⇌ CO2 [cytosol] | several | - | unknown gene | -
cobalt transport in/out via permease (no H+) | Co2+ [cytosol] ⇌ Co2+ [extracellular space] | several | - | g.30368.CDS.1183 | -
L-carnitine transport via ABC system | ATP [cytosol] + L-Carnitine [extracellular space] + H2O [cytosol] → ADP [cytosol] + L-Carnitine [cytosol] + H+ [cytosol] + phosphate [cytosol] | several | - | g.30368.CDS.1389 and g.30368.CDS.1080 and g.30368.CDS.1307 and g.30368.CDS.1659 | -
cytosine transport in via proton symport | cytosine [extracellular space] + H+ [extracellular space] → cytosine [cytosol] + H+ [cytosol] | several | - | - | -
Crotono-betaine ABC transport | ATP [cytosol] + crotonobetaine [extracellular space] + H2O [cytosol] → ADP [cytosol] + crotonobetaine [cytosol] + H+ [cytosol] + phosphate [cytosol] | several | - | g.30368.CDS.482 and g.30368.CDS.313 and g.30368.CDS.313 | -
L-cysteine reversible transport via proton symport | L-cysteine [extracellular space] + H+ [extracellular space] ⇌ L-cysteine [cytosol] + H+ [cytosol] | several | - | - | -
Cytidine Transport in via Proton Symport, Reversible | Cytidine [extracellular space] + H+ [extracellular space] ⇌ Cytidine [cytosol] + H+ [cytosol] | several | - | g.30368.CDS.1784 | -
deoxyadenosine transport in via proton symport reversible | 2-deoxyadenosine [extracellular space] + H+ [extracellular space] ⇌ 2-deoxyadenosine [cytosol] + H+ [cytosol] | several | - | g.30368.CDS.1784 and unknown gene | -
M-diaminopimelic acid ABC transport | meso-2,6-Diaminoheptanedioate [extracellular space] + ATP [cytosol] + H2O [cytosol] → meso-2,6-Diaminoheptanedioate [cytosol] + ADP [cytosol] + H+ [cytosol] + phosphate [cytosol] | several | - | unknown gene | -
deoxycytidine transport in via proton symport reversible | Deoxycytidine [extracellular space] + H+ [extracellular space] ⇌ Deoxycytidine [cytosol] + H+ [cytosol] | several | - | g.30368.CDS.1784 | -
Dextrin uptake via ABC transporter | ATP [cytosol] + Dextrin [extracellular space] + H2O [cytosol] → ADP [cytosol] + Dextrin [cytosol] + H+ [cytosol] + phosphate [cytosol] | several | - | - | -
deoxyguanosine transport in via proton symport | Deoxyguanosine [extracellular space] + H+ [extracellular space] → Deoxyguanosine [cytosol] + H+ [cytosol] | several | - | g.30368.CDS.1784 | -
deoxyinosine transport in via proton symport | Deoxyinosine [extracellular space] + H+ [extracellular space] → Deoxyinosine [cytosol] + H+ [cytosol] | several | - | g.30368.CDS.1784 | -
deoxyuridine transport in via proton symport | Deoxyuridine [extracellular space] + H+ [extracellular space] → Deoxyuridine [cytosol] + H+ [cytosol] | several | - | g.30368.CDS.1784 | -
Ethanol Reversible Transport | ethanol [extracellular space] ⇌ ethanol [cytosol] | several | - | - | -
Fucose 1-phosphate transport via phosphate antiport | L-Fucose 1-phosphate [extracellular space] + 2 phosphate [cytosol] ⇌ L-Fucose 1-phosphate [cytosol] + 2 phosphate [extracellular space] | several | - | g.30368.CDS.1539 | -
iron (II) transport via ABC system | ATP [cytosol] + Fe2+ [extracellular space] + H2O [cytosol] → ADP [cytosol] + Fe2+ [cytosol] + H+ [cytosol] + phosphate [cytosol] | several | - | g.30368.CDS.3132 | -
Fe2 NAD oxidoreductase | 2 Fe2+ + H+ + NAD+ ⇌ 2 Fe3+ + NADH | cytosol | - | g.30368.CDS.2169 | -
iron (III) transport via ABC system | ATP [cytosol] + Fe3+ [extracellular space] + H2O [cytosol] → ADP [cytosol] + Fe3+ [cytosol] + H+ [cytosol] + phosphate [cytosol] | several | 3.6.3.30 | unknown gene | -
Ferrichrome transport via ABC module | ATP [cytosol] + Ferrichrome [extracellular space] + H2O [cytosol] → ADP [cytosol] + Ferrichrome [cytosol] + H+ [cytosol] + phosphate [cytosol] | several | - | (g.30368.CDS.2511 or g.30368.CDS.2043) and g.30368.CDS.2973 and g.30368.CDS.2307 | -
Folate transport via proton simport | Folate [extracellular space] + H+ [extracellular space] ⇌ Folate [cytosol] + H+ [cytosol] | several | - | unknown gene | -
formate transport in via proton symport | Formate [extracellular space] + H+ [extracellular space] ⇌ Formate [cytosol] + H+ [cytosol] | several | - | - | -
D-fructose transport via PEP:Pyr PTS | D-Fructose [extracellular space] + Phosphoenolpyruvate [cytosol] → D-Fructose 1-phosphate [cytosol] + pyruvate [cytosol] | several | - | g.30368.CDS.122 and g.30368.CDS.122 and unknown gene and g.30368.CDS.122 and g.30368.CDS.973 | -
Glucose-6-phosphate transport via phosphate antiport | D-Glucose 6-phosphate [extracellular space] + 2 phosphate [cytosol] ⇌ D-Glucose 6-phosphate [cytosol] + 2 phosphate [extracellular space] | several | - | g.30368.CDS.1539 | -
Galactitol transport via PEP:Pyr PTS | galactitol [extracellular space] + Phosphoenolpyruvate [cytosol] → Galactitol 1-phosphate [cytosol] + pyruvate [cytosol] | several | - | g.30368.CDS.973 and unknown gene and g.30368.CDS.2273 and g.30368.CDS.2165 and g.30368.CDS.2377 | -
D-glucosamine transport via PEP:Pyr PTS | D-Glucosamine [extracellular space] + Phosphoenolpyruvate [cytosol] → D-Glucosamine 6-phosphate [cytosol] + pyruvate [cytosol] | several | - | g.30368.CDS.973 and unknown gene | -
gbbtn[c] ABC transport | ATP [cytosol] + gamma-butyrobetaine [extracellular space] + H2O [cytosol] → ADP [cytosol] + gamma-butyrobetaine [cytosol] + H+ [cytosol] + phosphate [cytosol] | several | - | g.30368.CDS.313 and g.30368.CDS.482 and g.30368.CDS.313 | -
Glycoaldehydye reversible transport | glycolaldehyde [extracellular space] ⇌ glycolaldehyde [cytosol] | several | - | - | -
D-glucose transport via ABC system | ATP [cytosol] + D-glucose [extracellular space] + H2O [cytosol] → ADP [cytosol] + D-glucose [cytosol] + H+ [cytosol] + phosphate [cytosol] | several | 3.6.3.17 | (g.30368.CDS.2875 and g.30368.CDS.2405 and g.30368.CDS.2543) or g.30368.CDS.1578 | -
D-glucose transport via PEP:Pyr PTS | D-glucose [extracellular space] + Phosphoenolpyruvate [cytosol] → D-Glucose 6-phosphate [cytosol] + pyruvate [cytosol] | several | - | unknown genes and g.30368.CDS.973 and unknown genes or ((g.30368.CDS.1303 or g.30368.CDS.2142) and (g.30368.CDS.1303 or g.30368.CDS.2142)) | -
L-glutamine transport via ABC system | ATP [cytosol] + L-glutamine [extracellular space] + H2O [cytosol] → ADP [cytosol] + L-glutamine [cytosol] + H+ [cytosol] + phosphate [cytosol] | several | 3.6.3.21 | g.30368.CDS.773 and unknown genes | -
L-glutamine reversible transport via proton symport | L-glutamine [extracellular space] + H+ [extracellular space] ⇌ L-glutamine [cytosol] + H+ [cytosol] | several | - | - | -
L-glutamate transport via proton symport, reversible | L-glutamate(1-) [extracellular space] + H+ [extracellular space] ⇌ L-glutamate(1-) [cytosol] + H+ [cytosol] | several | - | - | -
Glycyl-L-asparagine transport via ABC system | ATP [cytosol] + Glycyl-L-asparagine [extracellular space] + H2O [cytosol] → ADP [cytosol] + Glycyl-L-asparagine [cytosol] + H+ [cytosol] + phosphate [cytosol] | several | - | (g.30368.CDS.2249 or g.30368.CDS.1132) or (g.30368.CDS.2129 or g.30368.CDS.1788) or (g.30368.CDS.1393 or g.30368.CDS.2490) or (g.30368.CDS.2124 or g.30368.CDS.2168 or g.30368.CDS.2131 or g.30368.CDS.1733 or g.30368.CDS.2134 or g.30368.CDS.2322 or g.30368.CDS.1854 or g.30368.CDS.1954 or g.30368.CDS.1632 or g.30368.CDS.2210) | -
Glycyl-L-aspartate transport via ABC system | ATP [cytosol] + Glycyl-L-aspartate [extracellular space] + H2O [cytosol] → ADP [cytosol] + Glycyl-L-aspartate [cytosol] + H+ [cytosol] + phosphate [cytosol] | several | - | (g.30368.CDS.1132 or g.30368.CDS.2249) or (g.30368.CDS.2129 or g.30368.CDS.1788) or (g.30368.CDS.1393 or g.30368.CDS.2490) or (g.30368.CDS.1733 or g.30368.CDS.2322 or g.30368.CDS.1854 or g.30368.CDS.2134 or g.30368.CDS.1632 or g.30368.CDS.1954 or g.30368.CDS.2210 or g.30368.CDS.2124 or g.30368.CDS.2168 or g.30368.CDS.2131) | -
Glycine betaine transport via ABC system | ATP [cytosol] + glycine betaine [extracellular space] + H2O [cytosol] → ADP [cytosol] + glycine betaine [cytosol] + H+ [cytosol] + phosphate [cytosol] | several | - | (g.30368.CDS.313 and g.30368.CDS.313 and g.30368.CDS.482) or g.30368.CDS.2447 or g.30368.CDS.2367 or g.30368.CDS.482 | -
Gly-Cys ABC transporter | ATP [cytosol] + Gly-Cys [extracellular space] + H2O [cytosol] → ADP [cytosol] + Gly-Cys [cytosol] + H+ [cytosol] + phosphate [cytosol] | several | - | (g.30368.CDS.1132 or g.30368.CDS.2249) or (g.30368.CDS.1788 or g.30368.CDS.2129) or (g.30368.CDS.2490 or g.30368.CDS.1393) or (g.30368.CDS.1733 or g.30368.CDS.1854 or g.30368.CDS.2322 or g.30368.CDS.2134 or g.30368.CDS.1954 or g.30368.CDS.1632 or g.30368.CDS.2210 or g.30368.CDS.2124 or g.30368.CDS.2168 or g.30368.CDS.2131) | -
Glycerol Transport via Channel | Glycerol [cytosol] ⇌ Glycerol [extracellular space] | several | - | g.30368.CDS.252 | -
Glycyl-L-glutamine transport via ABC system | ATP [cytosol] + Glycyl-L-glutamine [extracellular space] + H2O [cytosol] → ADP [cytosol] + Glycyl-L-glutamine [cytosol] + H+ [cytosol] + phosphate [cytosol] | several | - | (g.30368.CDS.2249 or g.30368.CDS.1132) or (g.30368.CDS.1788 or g.30368.CDS.2129) or (g.30368.CDS.1393 or g.30368.CDS.2490) or (g.30368.CDS.2131 or g.30368.CDS.2168 or g.30368.CDS.2124 or g.30368.CDS.2210 or g.30368.CDS.1632 or g.30368.CDS.1954 or g.30368.CDS.1854 or g.30368.CDS.2322 or g.30368.CDS.2134 or g.30368.CDS.1733) | -
Glycyl-L-glutamate transport via ABC system | ATP [cytosol] + Glycyl-L-glutamate [extracellular space] + H2O [cytosol] → ADP [cytosol] + Glycyl-L-glutamate [cytosol] + H+ [cytosol] + phosphate [cytosol] | several | - | (g.30368.CDS.2249 or g.30368.CDS.1132) or (g.30368.CDS.1788 or g.30368.CDS.2129) or (g.30368.CDS.2490 or g.30368.CDS.1393) or (g.30368.CDS.2131 or g.30368.CDS.2124 or g.30368.CDS.2168 or g.30368.CDS.1954 or g.30368.CDS.1632 or g.30368.CDS.2210 or g.30368.CDS.1733 or g.30368.CDS.1854 or g.30368.CDS.2322 or g.30368.CDS.2134) | -
Transport of Glycylleucine by the Apical Pept1 Amino Acid Transporters | Glycylleucine [extracellular space] + H+ [extracellular space] → Glycylleucine [cytosol] + H+ [cytosol] | several | - | (g.30368.CDS.1132 or g.30368.CDS.2249) or (g.30368.CDS.1788 or g.30368.CDS.2129) or (g.30368.CDS.2490 or g.30368.CDS.1393) or (g.30368.CDS.2131 or g.30368.CDS.2124 or g.30368.CDS.2168 or g.30368.CDS.1632 or g.30368.CDS.1954 or g.30368.CDS.2210 or g.30368.CDS.1733 or g.30368.CDS.2322 or g.30368.CDS.1854 or g.30368.CDS.2134) | -
Glycyl-L-methionine transport via ABC system | ATP [cytosol] + Glycyl-L-methionine [extracellular space] + H2O [cytosol] → ADP [cytosol] + Glycyl-L-methionine [cytosol] + H+ [cytosol] + phosphate [cytosol] | several | - | (g.30368.CDS.2249 or g.30368.CDS.1132) or (g.30368.CDS.1788 or g.30368.CDS.2129) or (g.30368.CDS.1393 or g.30368.CDS.2490) or (g.30368.CDS.1954 or g.30368.CDS.1632 or g.30368.CDS.2210 or g.30368.CDS.1733 or g.30368.CDS.2322 or g.30368.CDS.1854 or g.30368.CDS.2134 or g.30368.CDS.2131 or g.30368.CDS.2124 or g.30368.CDS.2168) | -

Subsystem: Transport, extracellular